A KEGG organism pathway
Organism: Myroides profundi (Prokaryotes > Bacteria > Bacteroidota > Myroides) (part 2 of 2)
Genes are placed on KEGG's reference pathway by orthology. The organism may not use every step.

## Further reactions
* L-Arogenate <=> L-Phenylalanine. L-Arogenate <=> L-Phenylalanine + H2O + CO2 (R00691, EC 4.2.1.51). Catalysed by prephenate dehydratase: MPR_2355.
* trans,trans-Farnesyl diphosphate <=> di-trans,poly-cis-Undecaprenyl diphosphate. trans,trans-Farnesyl diphosphate + 8 Isopentenyl diphosphate <=> di-trans,poly-cis-Undecaprenyl diphosphate + 8 Diphosphate (R06447, EC 2.5.1.31). Catalysed by undecaprenyl diphosphate synthase: MPR_0564.
* trans,trans-Farnesyl diphosphate <=> all-trans-Octaprenyl diphosphate. trans,trans-Farnesyl diphosphate + 5 Isopentenyl diphosphate <=> all-trans-Octaprenyl diphosphate + 5 Diphosphate (R09248, EC 2.5.1.90). Catalysed by octaprenyl-diphosphate synthase: MPR_3460.
* Acyl-carrier protein + Malonyl-CoA <=> Malonyl-[acyl-carrier protein]. Malonyl-CoA + Acyl-carrier protein <=> CoA + Malonyl-[acyl-carrier protein] (R01626, EC 2.3.1.39). Catalysed by [acyl-carrier-protein] S-malonyltransferase: MPR_0610.
* Acetyl-CoA <=> Malonyl-CoA. ATP + Acetyl-CoA + HCO3- <=> ADP + Orthophosphate + Malonyl-CoA (R00742, EC 6.4.1.2). Catalysed by acetyl-CoA carboxylase, biotin carboxylase subunit: MPR_0232; acetyl-CoA carboxylase carboxyl transferase subunit alpha: MPR_2834; acetyl-CoA carboxylase carboxyl transferase subunit beta: MPR_0628; acetyl-CoA carboxylase biotin carboxyl carrier protein: MPR_0233.
* Acetaldehyde <=> Acetate. Acetaldehyde + NAD+ + H2O <=> Acetate + NADH + H+ (R00710, EC 1.2.1.3). Catalysed by aldehyde dehydrogenase (NAD+): MPR_1482.
* Acetate <=> Acetyl-CoA. ATP + Acetate + CoA <=> AMP + Diphosphate + Acetyl-CoA (R00235, EC 6.2.1.1). Catalysed by acetyl-CoA synthetase: MPR_1610.
* Propanoyl-CoA + Acetyl-CoA <=> 2-Methylacetoacetyl-CoA. Propanoyl-CoA + Acetyl-CoA <=> CoA + 2-Methylacetoacetyl-CoA (R00927, EC 2.3.1.16). Catalysed by acetyl-CoA acyltransferase: MPR_1455.
* Malonyl-CoA <=> Dodecanoyl-[acyl-carrier protein]. Malonyl-CoA + Acetyl-CoA <=> Dodecanoyl-[acyl-carrier protein] (R11671). Catalysed by 3-oxoacyl-[acyl-carrier protein] reductase: MPR_2006; [acyl-carrier-protein] S-malonyltransferase: MPR_0610.
* L-Aspartate <=> Oxaloacetate. L-Aspartate + 2-Oxoglutarate <=> Oxaloacetate + L-Glutamate (R00355, EC 2.6.1.1). Catalysed by aspartate aminotransferase: MPR_0429, MPR_2555.
* Oxaloacetate <=> Phosphoenolpyruvate. ATP + Oxaloacetate <=> ADP + Phosphoenolpyruvate + CO2 (R00341, EC 4.1.1.49). Catalysed by phosphoenolpyruvate carboxykinase (ATP): MPR_3338.
* Pyruvate <=> Phosphoenolpyruvate. ATP + Pyruvate <=> ADP + Phosphoenolpyruvate (R00200, EC 2.7.1.40). Catalysed by pyruvate kinase: MPR_3522.
* Pyruvate <=> Acetyl-CoA. Pyruvate + CoA + NAD+ <=> Acetyl-CoA + CO2 + NADH + H+ (R00209, EC 1.2.1.104). Catalysed by pyruvate dehydrogenase E1 component subunit alpha: MPR_3204; pyruvate dehydrogenase E1 component subunit beta: MPR_0639; dihydrolipoyl dehydrogenase: MPR_0775, MPR_0826, MPR_1814; pyruvate dehydrogenase E2 component (dihydrolipoyllysine-residue acetyltransferase): MPR_3203.
* L-Tyrosine <=> 3-(4-Hydroxyphenyl)pyruvate. L-Tyrosine + 2-Oxoglutarate <=> 3-(4-Hydroxyphenyl)pyruvate + L-Glutamate (R00734, EC 2.6.1.1, 2.6.1.9). Catalysed by aspartate aminotransferase: MPR_0429, MPR_2555; histidinol-phosphate aminotransferase: MPR_2569, MPR_3495.
* Dimethylallyl diphosphate <=> tRNA containing 6-isopentenyladenosine. Dimethylallyl diphosphate + tRNA adenine <=> Diphosphate + tRNA containing 6-isopentenyladenosine (R01122, EC 2.5.1.75). Catalysed by tRNA dimethylallyltransferase: MPR_2034.
* Menaquinone <=> Menaquinol. Menaquinone + H+ + NADH <=> Menaquinol + NAD+ (R02964, EC 1.6.5.2). Catalysed by NAD(P)H dehydrogenase (quinone): MPR_0854, MPR_1417; NAD(P)H dehydrogenase (quinone): MPR_3659; NAD(P)H dehydrogenase (quinone): MPR_1652.
* Menaquinol <=> 2,3-Epoxymenaquinone. 2,3-Epoxymenaquinone + Gla protein + H2O <=> Menaquinol + Gla protein precursor + CO2 + Oxygen (R09991, EC 4.1.1.90). Catalysed by vitamin K-dependent gamma-carboxylase: MPR_0249.
* Phylloquinol <=> Phylloquinone. Phylloquinone + NADH + H+ <=> Phylloquinol + NAD+ (R03816, EC 1.6.5.2). Catalysed by NAD(P)H dehydrogenase (quinone): MPR_0854, MPR_1417; NAD(P)H dehydrogenase (quinone): MPR_3659; NAD(P)H dehydrogenase (quinone): MPR_1652.
* Phylloquinol <=> Vitamin K1 epoxide. Gla protein + Vitamin K1 epoxide + H2O <=> Gla protein precursor + Phylloquinol + CO2 + Oxygen (R05144, EC 4.1.1.90). Catalysed by vitamin K-dependent gamma-carboxylase: MPR_0249.
* L-Valine <=> 3-Methyl-2-oxobutanoic acid. L-Valine + H2O + NAD+ <=> 3-Methyl-2-oxobutanoic acid + Ammonia + NADH + H+ (R01434, EC 1.4.1.9). Catalysed by leucine dehydrogenase: MPR_0506.
* L-Isoleucine <=> (S)-3-Methyl-2-oxopentanoic acid. L-Isoleucine + NAD+ + H2O <=> (S)-3-Methyl-2-oxopentanoic acid + Ammonia + NADH + H+ (R02196, EC 1.4.1.9). Catalysed by leucine dehydrogenase: MPR_0506.
* 2-Oxoglutarate <=> Succinyl-CoA. 2-Oxoglutarate + CoA + NAD+ <=> Succinyl-CoA + CO2 + NADH + H+ (R08549, EC 1.2.1.105). Catalysed by 2-oxoglutarate dehydrogenase E1 component: MPR_0475; dihydrolipoyl dehydrogenase: MPR_0775, MPR_0826, MPR_1814; 2-oxoglutarate dehydrogenase E2 component (dihydrolipoamide succinyltransferase): MPR_0476, MPR_3056.
* N-Acetyl-L-glutamate <=> N-Acetyl-L-glutamate 5-phosphate. ATP + N-Acetyl-L-glutamate <=> ADP + N-Acetyl-L-glutamate 5-phosphate (R02649, EC 2.7.2.8). Catalysed by acetylglutamate kinase: MPR_3622.
* Uroporphyrinogen I <=> Coproporphyrinogen I. Uroporphyrinogen I <=> Coproporphyrinogen I + 4 CO2 (R04972, EC 4.1.1.37). Catalysed by uroporphyrinogen decarboxylase: MPR_3471.
* Heme <=> Heme O. Heme + H2O + trans,trans-Farnesyl diphosphate <=> Heme O + Diphosphate (R07411, EC 2.5.1.141). Catalysed by heme o synthase: MPR_0541.
* Heme O <=> Heme A. Heme O + H2O + 2 Acceptor <=> Heme A + 2 Reduced acceptor (R07412, EC 1.17.99.9). Catalysed by heme a synthase: MPR_1836.
* Heme <=> Biliverdin-IX-delta. Heme + 3 Reduced acceptor + 3 Oxygen <=> Biliverdin-IX-delta + CO + Fe2+ + 3 Acceptor + 3 H2O (R11816, EC 1.14.99.58). Catalysed by heme oxygenase (biliverdin-IX-beta and delta-forming): MPR_3170.
* 3-Phospho-D-glycerate <=> 3-Phospho-D-glyceroyl phosphate. ATP + 3-Phospho-D-glycerate <=> ADP + 3-Phospho-D-glyceroyl phosphate (R01512, EC 2.7.2.3). Catalysed by phosphoglycerate kinase: MPR_0026.
* 3-Phospho-D-glycerate <=> 3-Phosphonooxypyruvate. 3-Phospho-D-glycerate + NAD+ <=> 3-Phosphonooxypyruvate + NADH + H+ (R01513, EC 1.1.1.95). Catalysed by D-3-phosphoglycerate dehydrogenase / 2-oxoglutarate reductase: MPR_0946, MPR_1907, MPR_3591.
* L-Serine <=> Pyruvate. L-Serine <=> Pyruvate + Ammonia (R00220, EC 4.3.1.17, 4.3.1.19). Catalysed by L-serine dehydratase: MPR_1054; threonine dehydratase: MPR_0900, MPR_2397.
* O-Phospho-L-serine <=> 3-Phosphonooxypyruvate. O-Phospho-L-serine + 2-Oxoglutarate <=> 3-Phosphonooxypyruvate + L-Glutamate (R04173, EC 2.6.1.52). Catalysed by phosphoserine aminotransferase: MPR_0945.
* L-Serine <=> L-Cysteine. L-Serine + Hydrogen sulfide <=> L-Cysteine + H2O (R00891, EC 4.2.1.22). Catalysed by cystathionine beta-synthase: MPR_0888.
* L-Serine <=> L-Cystathionine. L-Serine + L-Homocysteine <=> L-Cystathionine + H2O (R01290, EC 4.2.1.22). Catalysed by cystathionine beta-synthase: MPR_0888.
* L-Homocysteine <=> L-Methionine. 5-Methyltetrahydrofolate + L-Homocysteine <=> Tetrahydrofolate + L-Methionine (R00946, EC 2.1.1.13). Catalysed by 5-methyltetrahydrofolate--homocysteine methyltransferase: MPR_0302.
* 2-(2'-Methylthio)ethylmalic acid <=> 3-(2'-Methylthio)ethylmalic acid (R08620, EC 4.2.1.170). Catalysed by 3-isopropylmalate/(R)-2-methylmalate dehydratase large subunit: MPR_0935.
* 2-Oxo-5-methylthiopentanoic acid <=> Homomethionine. 2-Oxo-5-methylthiopentanoic acid + L-Amino acid <=> Homomethionine + 2-Oxo acid (R08622, EC 2.6.1.-). Catalysed by branched-chain amino acid aminotransferase: MPR_0857, MPR_2536.
* L-Homocysteine <=> L-Methionine. 5-Methyltetrahydropteroyltri-L-glutamate + L-Homocysteine <=> Tetrahydropteroyltri-L-glutamate + L-Methionine (R04405, EC 2.1.1.14). Catalysed by 5-methyltetrahydropteroyltriglutamate--homocysteine methyltransferase: MPR_2711.
* 2-Phospho-D-glycerate <=> Phosphoenolpyruvate. 2-Phospho-D-glycerate <=> Phosphoenolpyruvate + H2O (R00658, EC 4.2.1.11). Catalysed by enolase 1/2/3: MPR_3096.
* 2-Phospho-D-glycerate <=> 3-Phospho-D-glycerate (R01518, EC 5.4.2.12). Catalysed by 2,3-bisphosphoglycerate-independent phosphoglycerate mutase: MPR_0431.
* Ammonia <=> L-Glutamine. L-Glutamine + H2O <=> L-Glutamate + Ammonia (R00256, EC 3.5.1.2, 6.3.5.5). Catalysed by glutaminase: MPR_2790; carbamoyl-phosphate synthase large subunit: MPR_0930, MPR_2129; carbamoyl-phosphate synthase small subunit: MPR_3097.
* L-Proline <=> (S)-1-Pyrroline-5-carboxylate. L-Proline + NAD+ <=> (S)-1-Pyrroline-5-carboxylate + NADH + H+ (R01248, EC 1.5.1.2). Catalysed by pyrroline-5-carboxylate reductase: MPR_1607.
* L-Proline <=> (S)-1-Pyrroline-5-carboxylate. L-Proline + NADP+ <=> (S)-1-Pyrroline-5-carboxylate + NADPH + H+ (R01251, EC 1.5.1.2). Catalysed by pyrroline-5-carboxylate reductase: MPR_1607.
* L-Proline <=> (S)-1-Pyrroline-5-carboxylate. L-Proline + Quinone <=> (S)-1-Pyrroline-5-carboxylate + Hydroquinone (R01253, EC 1.5.5.2). Catalysed by proline dehydrogenase: MPR_1779.
* Links D-Glyceraldehyde and D-Glycerate. D-Glyceraldehyde + NAD+ + H2O <=> D-Glycerate + NADH + H+ (R01752, EC 1.2.1.3). Catalysed by aldehyde dehydrogenase (NAD+): MPR_1482.
* Links Triacylglycerol and 1,2-Diacyl-sn-glycerol. Triacylglycerol + H2O <=> 1,2-Diacyl-sn-glycerol + Fatty acid (R02250, EC 3.1.1.3). Catalysed by triacylglycerol lipase: MPR_1724.
* CDP-diacylglycerol <=> Phosphatidylserine. CDP-diacylglycerol + L-Serine <=> CMP + Phosphatidylserine (R01800, EC 2.7.8.8). Catalysed by CDP-diacylglycerol---serine O-phosphatidyltransferase: MPR_2980.
* Phosphatidylserine <=> Phosphatidylethanolamine. Phosphatidylserine <=> Phosphatidylethanolamine + CO2 (R02055, EC 4.1.1.65). Catalysed by phosphatidylserine decarboxylase: MPR_1282, MPR_2830.
* Phosphatidate <=> CDP-diacylglycerol. CTP + Phosphatidate <=> Diphosphate + CDP-diacylglycerol (R01799, EC 2.7.7.41). Catalysed by phosphatidate cytidylyltransferase: MPR_2385, MPR_2829.
* Phosphatidate <=> 1-Acyl-sn-glycerol 3-phosphate. Phosphatidate + CoA <=> 1-Acyl-sn-glycerol 3-phosphate + Acyl-CoA (R02241, EC 2.3.1.51). Catalysed by 1-acyl-sn-glycerol-3-phosphate acyltransferase: MPR_0059, MPR_3540.
* Phosphatidylcholine <=> 1,2-Diacyl-sn-glycerol. Phosphatidylcholine + H2O <=> 1,2-Diacyl-sn-glycerol + Choline phosphate (R01312, EC 3.1.4.3). Catalysed by phospholipase C: MPR_2859.
* 1,2-Diacyl-sn-glycerol <=> Phosphatidate. ATP + 1,2-Diacyl-sn-glycerol <=> ADP + Phosphatidate (R02240, EC 2.7.1.107). Catalysed by diacylglycerol kinase (ATP): MPR_1815.
* Phosphatidylcholine <=> (9Z,12Z,15Z)-Octadecatrienoic acid. Phosphatidylcholine + H2O <=> 1-Acyl-sn-glycero-3-phosphocholine + (9Z,12Z,15Z)-Octadecatrienoic acid (R07859, EC 3.1.1.4). Catalysed by phospholipase A1/A2: MPR_1792.
* Phosphatidylcholine <=> (9Z,12Z,15Z)-Octadecatrienoic acid. Phosphatidylcholine + H2O <=> 2-Acyl-sn-glycero-3-phosphocholine + (9Z,12Z,15Z)-Octadecatrienoic acid (R07860, EC 3.1.1.32). Catalysed by phospholipase A1/A2: MPR_1792.
* Phosphatidylethanolamine <=> 1,2-Diacyl-sn-glycerol. Phosphatidylethanolamine + H2O <=> 1,2-Diacyl-sn-glycerol + Ethanolamine phosphate (R02052, EC 3.1.4.3). Catalysed by phospholipase C: MPR_2859.
* ADP <=> ATP. ATP + NDP <=> ADP + Nucleoside triphosphate (R00331, EC 2.7.4.6). Catalysed by nucleoside-diphosphate kinase: MPR_2789.
* L-Ornithine <=> L-Glutamate 5-semialdehyde. L-Ornithine + 2-Oxoglutarate <=> L-Glutamate 5-semialdehyde + L-Glutamate (R00667, EC 2.6.1.13). Catalysed by ornithine--oxo-acid transaminase: MPR_1736.
* N-Acetyl-L-glutamate 5-semialdehyde <=> N-Acetyl-L-glutamate 5-phosphate. N-Acetyl-L-glutamate 5-semialdehyde + Orthophosphate + NADP+ <=> N-Acetyl-L-glutamate 5-phosphate + NADPH + H+ (R03443, EC 1.2.1.38). Catalysed by N-acetyl-gamma-glutamyl-phosphate reductase: MPR_3625.
* S-Adenosylmethioninamine + Putrescine <=> Spermidine. S-Adenosylmethioninamine + Putrescine <=> 5'-Methylthioadenosine + Spermidine (R01920, EC 2.5.1.16). Catalysed by spermidine synthase: MPR_1692.
* sn-Glycerol 3-phosphate <=> Glycerone phosphate. sn-Glycerol 3-phosphate + NAD+ <=> Glycerone phosphate + NADH + H+ (R00842, EC 1.1.1.94). Catalysed by glycerol-3-phosphate dehydrogenase (NAD(P)+): MPR_0080.
* sn-Glycerol 3-phosphate <=> Glycerone phosphate. sn-Glycerol 3-phosphate + NADP+ <=> Glycerone phosphate + NADPH + H+ (R00844, EC 1.1.1.94). Catalysed by glycerol-3-phosphate dehydrogenase (NAD(P)+): MPR_0080.
* D-Ribulose 5-phosphate <=> D-Xylulose 5-phosphate (R01529, EC 5.1.3.1). Catalysed by ribulose-phosphate 3-epimerase: MPR_3288.
* 2-Polyprenyl-6-methoxy-1,4-benzoquinone <=> 2-Polyprenyl-3-methyl-6-methoxy-1,4-benzoquinone. 2-Polyprenyl-6-methoxy-1,4-benzoquinone + S-Adenosyl-L-methionine <=> 2-Polyprenyl-3-methyl-6-methoxy-1,4-benzoquinone + S-Adenosyl-L-homocysteine (R08774). Catalysed by demethylmenaquinone methyltransferase / 2-methoxy-6-polyprenyl-1,4-benzoquinol methylase: MPR_0633.
* D-Fructose 6-phosphate <=> D-Fructose 1,6-bisphosphate. ATP + D-Fructose 6-phosphate <=> ADP + D-Fructose 1,6-bisphosphate (R00756, EC 2.7.1.11). Catalysed by 6-phosphofructokinase 1: MPR_1397.
* D-Fructose 1,6-bisphosphate <=> Glycerone phosphate + D-Glyceraldehyde 3-phosphate (R01068, EC 4.1.2.13). Catalysed by fructose-bisphosphate aldolase, class II: MPR_0629.
* D-Glyceraldehyde 3-phosphate <=> Glycerone phosphate (R01015, EC 5.3.1.1). Catalysed by triosephosphate isomerase (TIM): MPR_2604.
* D-Glyceraldehyde 3-phosphate <=> 3-Phospho-D-glyceroyl phosphate. D-Glyceraldehyde 3-phosphate + Orthophosphate + NAD+ <=> 3-Phospho-D-glyceroyl phosphate + NADH + H+ (R01061, EC 1.2.1.12). Catalysed by glyceraldehyde 3-phosphate dehydrogenase (phosphorylating): MPR_0909, MPR_1028, MPR_1398.
* D-Glyceraldehyde 3-phosphate + D-Fructose 6-phosphate <=> D-Erythrose 4-phosphate + D-Xylulose 5-phosphate. D-Fructose 6-phosphate + D-Glyceraldehyde 3-phosphate <=> D-Erythrose 4-phosphate + D-Xylulose 5-phosphate (R01067, EC 2.2.1.1). Catalysed by transketolase: MPR_2857, MPR_2858.
* D-Glyceraldehyde 3-phosphate + Sedoheptulose 7-phosphate <=> D-Xylulose 5-phosphate + D-Ribose 5-phosphate. Sedoheptulose 7-phosphate + D-Glyceraldehyde 3-phosphate <=> D-Ribose 5-phosphate + D-Xylulose 5-phosphate (R01641, EC 2.2.1.1). Catalysed by transketolase: MPR_2857, MPR_2858.
* D-Ribose 5-phosphate <=> 5-Phospho-alpha-D-ribose 1-diphosphate. ATP + D-Ribose 5-phosphate <=> AMP + 5-Phospho-alpha-D-ribose 1-diphosphate (R01049, EC 2.7.6.1). Catalysed by ribose-phosphate pyrophosphokinase: MPR_3575.
* D-Ribose 5-phosphate <=> D-Ribulose 5-phosphate (R01056, EC 5.3.1.6). Catalysed by ribose 5-phosphate isomerase B: MPR_0004.
* D-Glyceraldehyde 3-phosphate + Sedoheptulose 7-phosphate <=> D-Erythrose 4-phosphate + D-Fructose 6-phosphate. Sedoheptulose 7-phosphate + D-Glyceraldehyde 3-phosphate <=> D-Erythrose 4-phosphate + D-Fructose 6-phosphate (R08575, EC 2.2.1.2). Catalysed by transaldolase: MPR_1743.
* D-Fructose 6-phosphate <=> D-Fructose 1,6-bisphosphate. D-Fructose 1,6-bisphosphate + H2O <=> D-Fructose 6-phosphate + Orthophosphate (R00762, EC 3.1.3.11). Catalysed by fructose-1,6-bisphosphatase I: MPR_0199.
* 2-Oxoadipate <=> Glutaryl-CoA. 2-Oxoadipate + CoA + NAD+ <=> Glutaryl-CoA + CO2 + NADH + H+ (R01933, EC 1.2.1.-). Catalysed by dihydrolipoyl dehydrogenase: MPR_0775, MPR_0826, MPR_1814; 2-oxoglutarate dehydrogenase E2 component (dihydrolipoamide succinyltransferase): MPR_0476, MPR_3056.
* Glutaryl-CoA <=> Crotonoyl-CoA. Glutaryl-CoA + Electron-transferring flavoprotein <=> Crotonoyl-CoA + Reduced electron-transferring flavoprotein + CO2 (R02488, EC 1.3.8.6). Catalysed by glutaryl-CoA dehydrogenase: MPR_0296.
* Indole <=> L-Tryptophan. L-Serine + Indole <=> L-Tryptophan + H2O (R00674, EC 4.2.1.20). Catalysed by tryptophan synthase alpha chain: MPR_0208; tryptophan synthase beta chain: MPR_0209, MPR_2797.
* meso-2,6-Diaminoheptanedioate <=> L-2-Amino-6-oxoheptanedioate. meso-2,6-Diaminoheptanedioate + NADP+ + H2O <=> L-2-Amino-6-oxoheptanedioate + Ammonia + NADPH + H+ (R02755, EC 1.4.1.16). Catalysed by diaminopimelate dehydrogenase: MPR_1710.
* L-Arginine <=> Agmatine. L-Arginine <=> Agmatine + CO2 (R00566, EC 4.1.1.19). Catalysed by arginine decarboxylase: MPR_1785.
* Agmatine <=> Putrescine. Agmatine + H2O <=> Putrescine + Urea (R01157, EC 3.5.3.11). Catalysed by agmatinase: MPR_0677.
* Propanoyl-CoA <=> (S)-Methylmalonyl-CoA. ATP + Propanoyl-CoA + HCO3- <=> ADP + Orthophosphate + (S)-Methylmalonyl-CoA (R01859, EC 6.4.1.3). Catalysed by propionyl-CoA carboxylase beta subunit: MPR_3486.
* Prephenate <=> 3-(4-Hydroxyphenyl)pyruvate. Prephenate + NAD+ <=> 3-(4-Hydroxyphenyl)pyruvate + CO2 + NADH + H+ (R01728, EC 1.3.1.12). Catalysed by prephenate dehydrogenase: MPR_0270.
* Isocitrate <=> Oxalosuccinate. Isocitrate + NADP+ <=> Oxalosuccinate + NADPH + H+ (R01899, EC 1.1.1.42). Catalysed by isocitrate dehydrogenase: MPR_2934.
* Oxalosuccinate <=> 2-Oxoglutarate. Oxalosuccinate <=> 2-Oxoglutarate + CO2 (R00268, EC 1.1.1.42). Catalysed by isocitrate dehydrogenase: MPR_2934.
* (S)-Malate <=> Oxaloacetate. (S)-Malate + Quinone <=> Oxaloacetate + Hydroquinone (R00361, EC 1.1.5.4). Catalysed by malate dehydrogenase (quinone): MPR_1522.
* (S)-Malate <=> Fumarate. (S)-Malate <=> Fumarate + H2O (R01082, EC 4.2.1.2). Catalysed by fumarate hydratase, class I: MPR_3465; fumarate hydratase, class II: MPR_2796.
* D-Glucose 1-phosphate <=> alpha-D-Glucose 6-phosphate (R00959, EC 5.4.2.2). Catalysed by phosphoglucomutase: MPR_2785.
* alpha-D-Glucose 6-phosphate <=> beta-D-Glucose 6-phosphate (R02739, EC 5.3.1.9). Catalysed by glucose-6-phosphate isomerase: MPR_0178.
* alpha-D-Glucose 6-phosphate <=> beta-D-Fructose 6-phosphate (R02740, EC 5.3.1.9). Catalysed by glucose-6-phosphate isomerase: MPR_0178.
* alpha-D-Glucose 6-phosphate <=> D-Fructose 6-phosphate (R13199, EC 5.3.1.9). Catalysed by glucose-6-phosphate isomerase: MPR_0178.
* D-Glucose 1-phosphate <=> D-Glucose 6-phosphate (R08639, EC 5.4.2.2). Catalysed by phosphoglucomutase: MPR_2785.
* D-Glucono-1,5-lactone <=> D-Gluconic acid. D-Glucono-1,5-lactone + H2O <=> D-Gluconic acid (R01519, EC 3.1.1.17). Catalysed by gluconolactonase: MPR_2731.
* D-Glucose 6-phosphate <=> D-Fructose 6-phosphate (R00771, EC 5.3.1.9). Catalysed by glucose-6-phosphate isomerase: MPR_0178.
* Succinate <=> Succinyl-CoA. ATP + Succinate + CoA <=> ADP + Orthophosphate + Succinyl-CoA (R00405, EC 6.2.1.5). Catalysed by succinyl-CoA synthetase alpha subunit: MPR_1723; succinyl-CoA synthetase beta subunit: MPR_1447.
* Succinate <=> Fumarate. Quinone + Succinate <=> Hydroquinone + Fumarate (R02164, EC 1.3.5.1). Catalysed by succinate dehydrogenase flavoprotein subunit: MPR_2501, MPR_3513; succinate dehydrogenase iron-sulfur subunit: MPR_2500, MPR_3512; succinate dehydrogenase cytochrome b subunit: MPR_2502, MPR_3514.
* Succinate <=> Succinyl-CoA. Succinyl-CoA + Acetate <=> Acetyl-CoA + Succinate (R10343, EC 2.8.3.18). Catalysed by succinyl-CoA:acetate CoA-transferase: MPR_1568.
* L-Threonine <=> Glycine. L-Threonine <=> Glycine + Acetaldehyde (R00751, EC 4.1.2.48). Catalysed by threonine aldolase: MPR_1819, MPR_2637.
* L-Threonine <=> 2-Oxobutanoate. L-Threonine <=> 2-Oxobutanoate + Ammonia (R00996, EC 4.3.1.19). Catalysed by threonine dehydratase: MPR_0900, MPR_2397.
* Penicillin <=> Penicilloic acid. Penicillin + H2O <=> Penicilloic acid (R06363, EC 3.5.2.6). Catalysed by beta-lactamase class A: MPR_1730.
* Fe-coproporphyrin III <=> Coproporphyrin III. Fe-coproporphyrin III + 2 H+ <=> Coproporphyrin III + Fe2+ (R11329, EC 4.99.1.9). Catalysed by protoporphyrin/coproporphyrin ferrochelatase: MPR_3476.
* Aminofructose 6-phosphate <=> Iminoerythrose 4-phosphate. Aminofructose 6-phosphate + D-Ribose 5-phosphate <=> Iminoerythrose 4-phosphate + Sedoheptulose 7-phosphate (R06590, EC 2.2.1.1). Catalysed by transketolase: MPR_2857, MPR_2858.
* AMP <=> ADP. ATP + AMP <=> 2 ADP (R00127, EC 2.7.4.3). Catalysed by adenylate kinase: MPR_3147.
* IMP <=> 1-(5'-Phosphoribosyl)-5-formamido-4-imidazolecarboxamide. IMP + H2O <=> 1-(5'-Phosphoribosyl)-5-formamido-4-imidazolecarboxamide (R01127, EC 3.5.4.10). Catalysed by phosphoribosylaminoimidazolecarboxamide formyltransferase / IMP cyclohydrolase: MPR_0626.
* IMP <=> Xanthosine 5'-phosphate. IMP + NAD+ + H2O <=> Xanthosine 5'-phosphate + NADH + H+ (R01130, EC 1.1.1.205). Catalysed by IMP dehydrogenase: MPR_2522.
* Xanthosine 5'-phosphate <=> Xanthine. Xanthosine 5'-phosphate + Diphosphate <=> Xanthine + 5-Phospho-alpha-D-ribose 1-diphosphate (R02142, EC 2.4.2.22, 2.4.2.8). Catalysed by hypoxanthine phosphoribosyltransferase: MPR_3148; xanthine phosphoribosyltransferase: MPR_3086.
* Xanthosine 5'-phosphate <=> Xanthosine. Xanthosine 5'-phosphate + H2O <=> Xanthosine + Orthophosphate (R02719, EC 3.1.3.5). Catalysed by 5'/3'-nucleotidase: MPR_0371.
* Xanthosine <=> Xanthine. Xanthosine + Orthophosphate <=> Xanthine + alpha-D-Ribose 1-phosphate (R02297, EC 2.4.2.1). Catalysed by purine-nucleoside phosphorylase: MPR_0989.
* L-Asparagine <=> L-Aspartate. ATP + L-Aspartate + Ammonia <=> AMP + Diphosphate + L-Asparagine (R00483, EC 6.3.1.1). Catalysed by aspartate--ammonia ligase: MPR_0051.
* L-Asparagine <=> L-Aspartate. L-Asparagine + H2O <=> L-Aspartate + Ammonia (R00485, EC 3.5.1.1). Catalysed by L-asparaginase: MPR_0274, MPR_2882.
* Sulfate <=> Adenylyl sulfate. ATP + Sulfate <=> Diphosphate + Adenylyl sulfate (R00529, EC 2.7.7.4). Catalysed by sulfate adenylyltransferase subunit 1: MPR_1884; sulfate adenylyltransferase subunit 2: MPR_1885.
* L-Asparagine <=> L-Aspartate. ATP + L-Aspartate + L-Glutamine + H2O <=> AMP + Diphosphate + L-Asparagine + L-Glutamate (R00578, EC 6.3.5.4). Catalysed by asparagine synthase (glutamine-hydrolysing): MPR_3641.
* N-Acetylornithine <=> L-Ornithine. N-Acetylornithine + H2O <=> Acetate + L-Ornithine (R00669, EC 3.5.1.16). Catalysed by acetylornithine deacetylase: MPR_3621.
* Ethanol <=> Acetaldehyde. Ethanol + NAD+ <=> Acetaldehyde + NADH + H+ (R00754, EC 1.1.1.1). Catalysed by alcohol dehydrogenase, propanol-preferring: MPR_2270.
* 5-Phosphoribosylamine <=> 5-Phospho-alpha-D-ribose 1-diphosphate. 5-Phosphoribosylamine + Diphosphate + L-Glutamate <=> L-Glutamine + 5-Phospho-alpha-D-ribose 1-diphosphate + H2O (R01072, EC 2.4.2.14). Catalysed by amidophosphoribosyltransferase: MPR_3535.
* L-Leucine <=> 4-Methyl-2-oxopentanoate. L-Leucine + H2O + NAD+ <=> 4-Methyl-2-oxopentanoate + Ammonia + NADH + H+ (R01088, EC 1.4.1.9). Catalysed by leucine dehydrogenase: MPR_0506.
* L-Leucine <=> 4-Methyl-2-oxopentanoate. L-Leucine + 2-Oxoglutarate <=> 4-Methyl-2-oxopentanoate + L-Glutamate (R01090, EC 2.6.1.42). Catalysed by branched-chain amino acid aminotransferase: MPR_0857, MPR_2536.
* Butanoyl-CoA <=> Crotonoyl-CoA. Butanoyl-CoA + NAD+ <=> Crotonoyl-CoA + NADH + H+ (R01171, EC 1.3.1.44). Catalysed by enoyl-[acyl-carrier protein] reductase / trans-2-enoyl-CoA reductase (NAD+): MPR_2757.
* N-Acetylornithine <=> N-Acetyl-L-glutamate 5-semialdehyde. N-Acetylornithine + 2-Oxoglutarate <=> N-Acetyl-L-glutamate 5-semialdehyde + L-Glutamate (R02283, EC 2.6.1.11). Catalysed by acetylornithine/N-succinyldiaminopimelate aminotransferase: MPR_1130, MPR_3624.
* (R,R)-Butane-2,3-diol <=> (R)-Acetoin. (R,R)-Butane-2,3-diol + NAD+ <=> (R)-Acetoin + NADH + H+ (R02946, EC 1.1.1.4). Catalysed by (R,R)-butanediol dehydrogenase / meso-butanediol dehydrogenase / diacetyl reductase: MPR_2670.
* (S)-3-Hydroxybutanoyl-CoA <=> Crotonoyl-CoA. (S)-3-Hydroxybutanoyl-CoA <=> Crotonoyl-CoA + H2O (R03026, EC 4.2.1.150). Catalysed by short-chain-enoyl-CoA hydratase: MPR_3479.
* 5-Phosphoribosylamine <=> 5'-Phosphoribosylglycinamide. ATP + 5-Phosphoribosylamine + Glycine <=> ADP + Orthophosphate + 5'-Phosphoribosylglycinamide (R04144, EC 6.3.4.13). Catalysed by phosphoribosylamine---glycine ligase: MPR_3634.
* 5'-Phosphoribosylglycinamide <=> 5'-Phosphoribosyl-N-formylglycinamide. 10-Formyltetrahydrofolate + 5'-Phosphoribosylglycinamide <=> Tetrahydrofolate + 5'-Phosphoribosyl-N-formylglycinamide (R04325, EC 2.1.2.2). Catalysed by phosphoribosylglycinamide formyltransferase 1: MPR_3527.
* 5'-Phosphoribosyl-N-formylglycinamide <=> 2-(Formamido)-N1-(5'-phosphoribosyl)acetamidine. ATP + 5'-Phosphoribosyl-N-formylglycinamide + L-Glutamine + H2O <=> ADP + Orthophosphate + 2-(Formamido)-N1-(5'-phosphoribosyl)acetamidine + L-Glutamate (R04463, EC 6.3.5.3). Catalysed by phosphoribosylformylglycinamidine synthase: MPR_2727.
* 2-(Formamido)-N1-(5'-phosphoribosyl)acetamidine <=> Aminoimidazole ribotide. ATP + 2-(Formamido)-N1-(5'-phosphoribosyl)acetamidine <=> ADP + Orthophosphate + Aminoimidazole ribotide (R04208, EC 6.3.3.1). Catalysed by phosphoribosylformylglycinamidine cyclo-ligase: MPR_1520.
* Aminoimidazole ribotide <=> 5-Carboxyamino-1-(5-phospho-D-ribosyl)imidazole. ATP + Aminoimidazole ribotide + HCO3- <=> ADP + Orthophosphate + 5-Carboxyamino-1-(5-phospho-D-ribosyl)imidazole (R07404, EC 6.3.4.18). Catalysed by 5-(carboxyamino)imidazole ribonucleotide synthase: MPR_3149.
* 5-Carboxyamino-1-(5-phospho-D-ribosyl)imidazole <=> 1-(5-Phospho-D-ribosyl)-5-amino-4-imidazolecarboxylate (R07405, EC 5.4.99.18). Catalysed by 5-(carboxyamino)imidazole ribonucleotide mutase: MPR_3150.
* 1-(5-Phospho-D-ribosyl)-5-amino-4-imidazolecarboxylate <=> 1-(5'-Phosphoribosyl)-5-amino-4-(N-succinocarboxamide)-imidazole. ATP + 1-(5-Phospho-D-ribosyl)-5-amino-4-imidazolecarboxylate + L-Aspartate <=> ADP + Orthophosphate + 1-(5'-Phosphoribosyl)-5-amino-4-(N-succinocarboxamide)-imidazole (R04591, EC 6.3.2.6). Catalysed by phosphoribosylaminoimidazole-succinocarboxamide synthase: MPR_1190, MPR_1687.
* 1-(5'-Phosphoribosyl)-5-amino-4-(N-succinocarboxamide)-imidazole <=> 1-(5'-Phosphoribosyl)-5-amino-4-imidazolecarboxamide. 1-(5'-Phosphoribosyl)-5-amino-4-(N-succinocarboxamide)-imidazole <=> Fumarate + 1-(5'-Phosphoribosyl)-5-amino-4-imidazolecarboxamide (R04559, EC 4.3.2.2). Catalysed by adenylosuccinate lyase: MPR_0772.
* 1-(5'-Phosphoribosyl)-5-amino-4-imidazolecarboxamide <=> 1-(5'-Phosphoribosyl)-5-formamido-4-imidazolecarboxamide. 10-Formyltetrahydrofolate + 1-(5'-Phosphoribosyl)-5-amino-4-imidazolecarboxamide <=> Tetrahydrofolate + 1-(5'-Phosphoribosyl)-5-formamido-4-imidazolecarboxamide (R04560, EC 2.1.2.3). Catalysed by phosphoribosylaminoimidazolecarboxamide formyltransferase / IMP cyclohydrolase: MPR_0626.
* 2-Octaprenyl-6-methoxy-1,4-benzoquinone <=> 2-Octaprenyl-3-methyl-6-methoxy-1,4-benzoquinone. 2-Octaprenyl-6-methoxy-1,4-benzoquinone + S-Adenosyl-L-methionine <=> 2-Octaprenyl-3-methyl-6-methoxy-1,4-benzoquinone + S-Adenosyl-L-homocysteine (R04990). Catalysed by demethylmenaquinone methyltransferase / 2-methoxy-6-polyprenyl-1,4-benzoquinol methylase: MPR_0633.
* meso-2,3-Butanediol <=> (S)-Acetoin. meso-2,3-Butanediol + NAD+ <=> (S)-Acetoin + NADH + H+ (R10504, EC 1.1.1.-). Catalysed by (R,R)-butanediol dehydrogenase / meso-butanediol dehydrogenase / diacetyl reductase: MPR_2670.
* D-Fructose <=> D-Fructose 6-phosphate. ATP + D-Fructose <=> ADP + D-Fructose 6-phosphate (R00760, EC 2.7.1.4). Catalysed by fructokinase: MPR_0215.
* (S)-3-Methyl-2-oxopentanoic acid + Enzyme N6-(lipoyl)lysine <=> [Dihydrolipoyllysine-residue (2-methylpropanoyl)transferase] S-(2-methylbutanoyl)dihydrolipoyllysine + CO2 (R04225, EC 1.2.4.4). Catalysed by 2-oxoisovalerate dehydrogenase E1 component: MPR_1189.
* Enzyme N6-(dihydrolipoyl)lysine + NAD+ <=> Enzyme N6-(lipoyl)lysine + NADH + H+ (R07618, EC 1.8.1.4). Catalysed by dihydrolipoyl dehydrogenase: MPR_0775, MPR_0826, MPR_1814.

The pathway described above: Biosynthesis of secondary metabolites - Myroides profundi
KEGG pathway mpw01110

## Modules complete in this genome
* Valine/isoleucine biosynthesis, pyruvate => valine / 2-oxobutanoate => isoleucine (M00019)
* Cysteine biosynthesis, serine => cysteine (M00021)
* Tryptophan biosynthesis, chorismate => tryptophan (M00023)
* C10-C20 isoprenoid biosynthesis, bacteria (M00364)
* Histidine biosynthesis, PRPP => histidine (M00026)
* Pantothenate biosynthesis, valine/L-aspartate => pantothenate (M00119)
* Threonine biosynthesis, aspartate => homoserine => threonine (M00018)
* Heme biosynthesis, plants and bacteria, glutamate => heme (M00121)
* Leucine biosynthesis, 2-oxoisovalerate => 2-oxoisocaproate (M00432)
* dTDP-L-Rha biosynthesis, Glc-1P => dTDP-L-Rha (M00793)

## Related pathways
* Glycolysis / Gluconeogenesis; Citrate cycle (TCA cycle); Pentose phosphate pathway; Ascorbate and aldarate metabolism; Ubiquinone and other terpenoid-quinone biosynthesis; Arginine biosynthesis; Purine metabolism; Alanine, aspartate and glutamate metabolism; Glycine, serine and threonine metabolism; Monobactam biosynthesis; Cysteine and methionine metabolism; Valine, leucine and isoleucine degradation; Valine, leucine and isoleucine biosynthesis; Lysine biosynthesis; Histidine metabolism; Tryptophan metabolism; Phenylalanine, tyrosine and tryptophan biosynthesis; Novobiocin biosynthesis; Cyanoamino acid metabolism; Starch and sucrose metabolism; Streptomycin biosynthesis; Polyketide sugar unit biosynthesis; Acarbose and validamycin biosynthesis; Glycerophospholipid metabolism; alpha-Linolenic acid metabolism; Glyoxylate and dicarboxylate metabolism; Butanoate metabolism; Riboflavin metabolism; Pantothenate and CoA biosynthesis; Porphyrin metabolism; Terpenoid backbone biosynthesis
